A KEGG organism pathway
Organism: Embiotoca jacksoni (black perch) (Eukaryotes > Animals > Fishes > other Teleostei)
The steps and any description are KEGG's general ones. This genome's genes are matched to them by orthology.

Reaction sequence 1
1) UDP-N-acetyl-alpha-D-glucosamine => N-Acetyl-D-mannosamine. UDP-N-acetyl-alpha-D-glucosamine + H2O <=> N-Acetyl-D-mannosamine + UDP (R00414, EC 3.2.1.183). Catalysed by bifunctional UDP-N-acetylglucosamine 2-epimerase / N-acetylmannosamine kinase: 138208932, 138209177.
2) N-Acetyl-D-mannosamine => N-Acetyl-D-mannosamine 6-phosphate. ATP + N-Acetyl-D-mannosamine <=> ADP + N-Acetyl-D-mannosamine 6-phosphate (R02705, EC 2.7.1.60). Catalysed by bifunctional UDP-N-acetylglucosamine 2-epimerase / N-acetylmannosamine kinase: 138208932, 138209177.
3) N-Acetyl-D-mannosamine 6-phosphate => N-Acetylneuraminate 9-phosphate. N-Acetylneuraminate 9-phosphate + Orthophosphate <=> N-Acetyl-D-mannosamine 6-phosphate + Phosphoenolpyruvate + H2O (R04435, EC 2.5.1.56, 2.5.1.57). Catalysed by sialic acid synthase: 138208666, 138208668, 138209314, 138209396, 138209520, 138209521.
4) N-Acetylneuraminate 9-phosphate => N-Acetylneuraminate. N-Acetylneuraminate 9-phosphate + H2O <=> N-Acetylneuraminate + Orthophosphate (R01805, EC 3.1.3.29). Catalysed by N-acylneuraminate-9-phosphatase: nanp (138195615).
5) N-Acetylneuraminate <=> CMP-N-acetylneuraminate. CTP + N-Acetylneuraminate <=> Diphosphate + CMP-N-acetylneuraminate (R01117, EC 2.7.7.43). Catalysed by N-acylneuraminate/3-deoxy-D-glycero-D-galacto-nononate cytidylyltransferase: cmasa (138211999).
6) CMP-N-acetylneuraminate <=> CMP-N-glycoloylneuraminate. CMP-N-acetylneuraminate + 2 Ferrocytochrome b5 + Oxygen + 2 H+ <=> CMP-N-glycoloylneuraminate + 2 Ferricytochrome b5 + H2O (R01115, EC 1.14.18.2). Catalysed by CMP-N-acetylneuraminate monooxygenase: cmah (138202467).

Reaction sequence 2
1) D-Fructose 6-phosphate => D-Glucosamine 6-phosphate. L-Glutamine + D-Fructose 6-phosphate <=> L-Glutamate + D-Glucosamine 6-phosphate (R00768, EC 2.6.1.16). Catalysed by glutamine---fructose-6-phosphate transaminase (isomerizing): gfpt2 (138211639), 138215738.
2) D-Glucosamine 6-phosphate => N-Acetyl-D-glucosamine 6-phosphate. Acetyl-CoA + D-Glucosamine 6-phosphate <=> CoA + N-Acetyl-D-glucosamine 6-phosphate (R02058, EC 2.3.1.4). Catalysed by glucosamine-phosphate N-acetyltransferase: gnpnat1 (138213340).
3) N-Acetyl-D-glucosamine 6-phosphate <=> N-Acetyl-alpha-D-glucosamine 1-phosphate (R08193, EC 5.4.2.3). Catalysed by phosphoacetylglucosamine mutase: pgm3 (138203499).
4) N-Acetyl-alpha-D-glucosamine 1-phosphate => UDP-N-acetyl-alpha-D-glucosamine. UTP + N-Acetyl-alpha-D-glucosamine 1-phosphate <=> Diphosphate + UDP-N-acetyl-alpha-D-glucosamine (R00416, EC 2.7.7.23). Catalysed by UDP-N-acetylglucosamine/UDP-N-acetylgalactosamine diphosphorylase: uap1 (138198606), uap1l1 (138210041).

Reaction sequence 3
1) alpha-D-Glucose => alpha-D-Glucose 6-phosphate. ATP + alpha-D-Glucose <=> ADP + alpha-D-Glucose 6-phosphate (R01786, EC 2.7.1.1, 2.7.1.2). Catalysed by hexokinase: 138194949, hk2 (138208297), 138208953, hk1 (138213153), 138213154; glucokinase: gck (138191488).
2) alpha-D-Glucose 6-phosphate => D-Glucose 1-phosphate. D-Glucose 1-phosphate <=> alpha-D-Glucose 6-phosphate (R00959, EC 5.4.2.2). Catalysed by phosphoglucomutase: pgm1 (138200458), 138207331; phosphoglucomutase / phosphopentomutase: pgm2 (138209372).
3) D-Glucose 1-phosphate => UDP-glucose. UTP + D-Glucose 1-phosphate <=> Diphosphate + UDP-glucose (R00289, EC 2.7.7.9). Catalysed by UTP--glucose-1-phosphate uridylyltransferase: ugp2b (138195129), 138209052.

Reaction sequence 4
1) D-Mannose => D-Mannose 6-phosphate. ATP + D-Mannose <=> ADP + D-Mannose 6-phosphate (R01326, EC 2.7.1.1). Catalysed by hexokinase: 138194949, hk2, 138208953, hk1, 138213154.
2) D-Mannose 6-phosphate <=> D-Mannose 1-phosphate (R01818, EC 5.4.2.8). Catalysed by phosphomannomutase: 138198251, pmm2 (138209684).
3) D-Mannose 1-phosphate => GDP-mannose. GTP + D-Mannose 1-phosphate <=> Diphosphate + GDP-mannose (R00885, EC 2.7.7.13). Catalysed by mannose-1-phosphate guanylyltransferase: gmppaa (138201315), gmppb (138210439).

Reaction sequence 5
1) alpha-D-Galactose => alpha-D-Galactose 1-phosphate. ATP + alpha-D-Galactose <=> ADP + alpha-D-Galactose 1-phosphate (R01092, EC 2.7.1.6). Catalysed by galactokinase: galk1 (138209761).
2) alpha-D-Galactose 1-phosphate => UDP-alpha-D-galactose. UDP-glucose + alpha-D-Galactose 1-phosphate <=> D-Glucose 1-phosphate + UDP-alpha-D-galactose (R00955, EC 2.7.7.12). Catalysed by UDPglucose--hexose-1-phosphate uridylyltransferase: galt (138205950).

Reaction sequence 6
1) GDP-mannose => GDP-4-dehydro-6-deoxy-D-mannose. GDP-mannose <=> GDP-4-dehydro-6-deoxy-D-mannose + H2O (R00888, EC 4.2.1.47). Catalysed by GDPmannose 4,6-dehydratase: gmds (138200371).
2) GDP-4-dehydro-6-deoxy-D-mannose => GDP-L-fucose. GDP-L-fucose + NADP+ <=> GDP-4-dehydro-6-deoxy-D-mannose + NADPH + H+ (R05692, EC 1.1.1.271). Catalysed by GDP-L-fucose synthase: 138200376.

Reaction sequence 7
1) L-Fucose => L-Fucose 1-phosphate. ATP + L-Fucose <=> ADP + L-Fucose 1-phosphate (R03161, EC 2.7.1.52). Catalysed by fucokinase: 138212428.
2) L-Fucose 1-phosphate => GDP-L-fucose. GTP + L-Fucose 1-phosphate <=> Diphosphate + GDP-L-fucose (R01951, EC 2.7.7.30). Catalysed by fucose-1-phosphate guanylyltransferase: fpgt (138198714).

Reaction sequence 8 (genes listed for only part of it)
1) UDP-glucose => UDP-glucuronate. UDP-glucose + H2O + 2 NAD+ <=> UDP-glucuronate + 2 NADH + 2 H+ (R00286, EC 1.1.1.22). Catalysed by UDPglucose 6-dehydrogenase: ugdh (138209115).
2) UDP-glucuronate => UDP-D-xylose. UDP-glucuronate <=> UDP-D-xylose + CO2 (R01384, EC 4.1.1.35). Catalysed by UDP-glucuronate decarboxylase: uxs1 (138201027).
3) UDP-D-xylose <=> UDP-L-arabinose. Reaction R01473. No gene is listed for this step.

Reaction sequence 9 (genes listed for only part of it)
1) myo-Inositol => D-Glucuronate. myo-Inositol + Oxygen <=> D-Glucuronate + H2O (R01184, EC 1.13.99.1). Catalysed by inositol oxygenase: miox (138206335).
2) D-Glucuronate => D-Glucuronate 1-phosphate. ATP + D-Glucuronate <=> ADP + D-Glucuronate 1-phosphate (R01476, EC 2.7.1.43). Catalysed by glucuronokinase: gkup (138196971).
3) D-Glucuronate 1-phosphate => UDP-glucuronate. Reaction R01381. No gene is listed for this step.

Further reactions
- dTDP-glucose => dTDP-4-oxo-6-deoxy-D-glucose. dTDP-glucose <=> dTDP-4-oxo-6-deoxy-D-glucose + H2O (R06513, EC 4.2.1.46). Catalysed by dTDP-glucose 4,6-dehydratase: 138207033.
- D-Fructose 6-phosphate <=> D-Mannose 6-phosphate. D-Mannose 6-phosphate <=> D-Fructose 6-phosphate (R00772, EC 5.3.1.8). Catalysed by mannose-6-phosphate isomerase: mpi (138206277).
- N-Acetyl-alpha-D-galactosamine 1-phosphate => UDP-N-acetyl-D-galactosamine. UTP + N-Acetyl-alpha-D-galactosamine 1-phosphate <=> Diphosphate + UDP-N-acetyl-D-galactosamine (R10183, EC 2.7.7.83). Catalysed by UDP-N-acetylglucosamine/UDP-N-acetylgalactosamine diphosphorylase: uap1, uap1l1.
- D-Mannose 6-phosphate => 3-Deoxy-D-glycero-D-galacto-non-2-ulopyranosonate 9-phosphate. Phosphoenolpyruvate + D-Mannose 6-phosphate + H2O <=> 3-Deoxy-D-glycero-D-galacto-non-2-ulopyranosonate 9-phosphate + Orthophosphate (R11439, EC 2.5.1.132). Catalysed by sialic acid synthase: 138208666, 138208668, 138209314, 138209396, 138209520, 138209521.
- 3-Deoxy-D-glycero-D-galacto-non-2-ulopyranosonate => CMP-3-deoxy-D-glycero-D-galacto-non-2-ulopyranosonate. CTP + 3-Deoxy-D-glycero-D-galacto-non-2-ulopyranosonate <=> Diphosphate + CMP-3-deoxy-D-glycero-D-galacto-non-2-ulopyranosonate (R11441, EC 2.7.7.92). Catalysed by N-acylneuraminate/3-deoxy-D-glycero-D-galacto-nononate cytidylyltransferase: cmasa.
- N-Acetyl-D-glucosamine => N-Acetyl-D-glucosamine 6-phosphate. ATP + N-Acetyl-D-glucosamine <=> ADP + N-Acetyl-D-glucosamine 6-phosphate (R01201, EC 2.7.1.59). Catalysed by N-acetylglucosamine kinase: nagk (138204105).
- UDP-glucose <=> UDP-alpha-D-galactose (R00291, EC 5.1.3.2). Catalysed by UDP-glucose 4-epimerase: gale (138199724).
- alpha-D-Glucose 6-phosphate <=> D-Fructose 6-phosphate (R13199, EC 5.3.1.9). Catalysed by glucose-6-phosphate isomerase: 138212450, gpib (138213276).
- D-Fructose => D-Fructose 6-phosphate. ATP + D-Fructose <=> ADP + D-Fructose 6-phosphate (R00760, EC 2.7.1.1). Catalysed by hexokinase: 138194949, hk2, 138208953, hk1, 138213154.
- D-Glucosamine => D-Glucosamine 6-phosphate. ATP + D-Glucosamine <=> ADP + D-Glucosamine 6-phosphate (R01961, EC 2.7.1.1). Catalysed by hexokinase: 138194949, hk2, 138208953, hk1, 138213154.
- N-Acetyl-D-galactosamine => N-Acetyl-alpha-D-galactosamine 1-phosphate. N-Acetyl-D-galactosamine + ATP <=> N-Acetyl-alpha-D-galactosamine 1-phosphate + ADP (R08967, EC 2.7.1.157). Catalysed by N-acetylgalactosamine kinase: galk2 (138206118).

This pathway is Biosynthesis of nucleotide sugars - Embiotoca jacksoni (black perch).
KEGG pathway eja01250
Class: Pathway map

Modules complete in this genome
- UDP-Glc biosynthesis, Glc => UDP-Glc (M00549)
- UDP-Gal biosynthesis, Gal => UDP-Gal (M00554)
- UDP-GlcNAc biosynthesis, eukaryotes, Fru-6P => UDP-GlcNAc (M00892)
- CMP-Neu5Ac/Neu5Gc biosynthesis, animals, UDP-GlcNAc => CMP-Neu5Ac => CMP-Neu5Gc (M00955)
- GDP-L-Fuc biosynthesis, GDP-Man => GDP-L-Fuc (M01016)
- UDP-GlcNAc biosynthesis, GlcNAc => UDP-GlcNAc (M01003)
- GDP-Man biosynthesis, Man => GDP-Man (M01015)
- GDP-L-Fuc biosynthesis, L-Fuc => GDP-L-Fuc (M01001)
- GDP-Man biosynthesis, Fru-6P => GDP-Man (M01000)
